A KEGG organism pathway
Organism: Streptomyces sp. WP-1 (Prokaryotes > Bacteria > Actinomycetota > Streptomyces)
The steps and any description are KEGG's general ones. This genome's genes are matched to them by orthology.
Only part of this genome's gene assignments is listed here.

[Reaction sequence 1 (genes listed for only part of it)]
(1) L-Tyrosine <=> 3-(4-Hydroxyphenyl)pyruvate. L-Tyrosine + 2-Oxoglutarate <=> 3-(4-Hydroxyphenyl)pyruvate + L-Glutamate (R00734, EC 2.6.1.1). Catalysed by aspartate aminotransferase: QHG49_21005.
(2) 3-(4-Hydroxyphenyl)pyruvate => Homogentisate. 3-(4-Hydroxyphenyl)pyruvate + Oxygen <=> Homogentisate + CO2 (R02521, EC 1.13.11.27). Catalysed by 4-hydroxyphenylpyruvate dioxygenase: hppD (QHG49_21720).
(3) Homogentisate => 4-Maleylacetoacetate. Homogentisate + Oxygen <=> 4-Maleylacetoacetate (R02519, EC 1.13.11.5). Catalysed by homogentisate 1,2-dioxygenase: hmgA (QHG49_27610).
(4) 4-Maleylacetoacetate => 4-Fumarylacetoacetate. Reaction R03181.
(5) 4-Fumarylacetoacetate => Acetoacetate + Fumarate. Acetoacetate + Fumarate <=> 4-Fumarylacetoacetate + H2O (R01364, EC 3.7.1.2). Catalysed by fumarylacetoacetase: fahA (QHG49_15055).

[Further reactions]
  Maleylpyruvate <=> 3-Fumarylpyruvate (R03868, EC 5.2.1.4). Catalysed by maleylpyruvate isomerase: QHG49_30885.

The pathway described above: Tyrosine metabolism - Streptomyces sp. WP-1
KEGG pathway strw00350
Class: Metabolism > Amino acid metabolism
